Metabolic pathways - Streptomyces sp. BRB040 (part 2 of 5)
KEGG pathway stbr01100
Organism: Streptomyces sp. BRB040 (Prokaryotes > Bacteria > Actinomycetota > Streptomyces)
Derived from the reference map by orthology, which does not show that the pathway is active here.
Only part of this genome's gene assignments is listed here.

## Coenzyme A biosynthesis, pantothenate => CoA (module M00120, complete in this genome)
1) Pantothenate <=> D-4'-Phosphopantothenate. ATP + Pantothenate <=> ADP + D-4'-Phosphopantothenate (R03018, EC 2.7.1.33). Catalysed by type I pantothenate kinase: coaA (ABDE16_13735).
2) D-4'-Phosphopantothenate <=> (R)-4'-Phosphopantothenoyl-L-cysteine. Reaction R04230 or R04231.
3) (R)-4'-Phosphopantothenoyl-L-cysteine <=> Pantetheine 4'-phosphate. Reaction R03269.
4) Pantetheine 4'-phosphate <=> Dephospho-CoA. ATP + Pantetheine 4'-phosphate <=> Diphosphate + Dephospho-CoA (R03035, EC 2.7.7.3). Catalysed by pantetheine-phosphate adenylyltransferase: coaD (ABDE16_10060).
5) Dephospho-CoA <=> CoA. ATP + Dephospho-CoA <=> ADP + CoA (R00130, EC 2.7.1.24). Catalysed by dephospho-CoA kinase: coaE (ABDE16_27175).

## Biotin biosynthesis, pimeloyl-ACP/CoA => biotin (module M00123, complete in this genome)
1) Pimeloyl-[acyl-carrier protein] <=> 8-Amino-7-oxononanoate. Reaction R10124.
2) New starting compound: Pimeloyl-CoA <=> 8-Amino-7-oxononanoate. Reaction R03210.
3) 8-Amino-7-oxononanoate <=> 7,8-Diaminononanoate. S-Adenosyl-L-methionine + 8-Amino-7-oxononanoate <=> S-Adenosyl-4-methylthio-2-oxobutanoate + 7,8-Diaminononanoate (R03231, EC 2.6.1.62). Catalysed by adenosylmethionine---8-amino-7-oxononanoate aminotransferase: ABDE16_32345.
4) 7,8-Diaminononanoate <=> Dethiobiotin. ATP + 7,8-Diaminononanoate + CO2 <=> ADP + Orthophosphate + Dethiobiotin (R03182, EC 6.3.3.3). Catalysed by dethiobiotin synthetase: bioD (ABDE16_32340).
5) Dethiobiotin <=> Biotin. Dethiobiotin + Sulfur donor + 2 S-Adenosyl-L-methionine + 2 e- + 2 H+ <=> Biotin + 2 L-Methionine + 2 5'-Deoxyadenosine (R01078, EC 2.8.1.6). Catalysed by biotin synthase: bioB (ABDE16_32350).

## Assimilatory sulfate reduction, sulfate => H2S (module M00176, complete in this genome)
1) Sulfate <=> Adenylyl sulfate. ATP + Sulfate <=> Diphosphate + Adenylyl sulfate (R00529, EC 2.7.7.4). Catalysed by sulfate adenylyltransferase subunit 2: cysD (ABDE16_07835), cysD (ABDE16_07850).
2) Adenylyl sulfate <=> 3'-Phosphoadenylyl sulfate. ATP + Adenylyl sulfate <=> ADP + 3'-Phosphoadenylyl sulfate (R00509, EC 2.7.1.25). Catalysed by adenylylsulfate kinase: ABDE16_07825, ABDE16_10735.
3) 3'-Phosphoadenylyl sulfate <=> Sulfite. Thioredoxin + 3'-Phosphoadenylyl sulfate <=> Thioredoxin disulfide + Sulfite + Adenosine 3',5'-bisphosphate (R02021, EC 1.8.4.8). Catalysed by phosphoadenosine phosphosulfate reductase: ABDE16_07820.
4) Sulfite <=> Hydrogen sulfide. Reaction R00858 or R00859.

## Dissimilatory nitrate reduction, nitrate => ammonia (module M00530, complete in this genome)
1) Nitrate <=> Nitrite. Nitrite + Acceptor + H2O <=> Nitrate + Reduced acceptor (R00798, EC 1.7.99.-). Catalysed by nitrate reductase / nitrite oxidoreductase, alpha subunit: ABDE16_00810, ABDE16_06290, ABDE16_14235; nitrate reductase / nitrite oxidoreductase, beta subunit: narH (ABDE16_00815), narH (ABDE16_06295), narH (ABDE16_14230); assimilatory nitrate reductase catalytic subunit: ABDE16_24775; nitrate reductase gamma subunit: narI (ABDE16_00825), narI (ABDE16_06305), narI (ABDE16_14220). Alternatively: Nitrate + Hydroquinone <=> Nitrite + Quinone + H2O (R09497, EC 1.7.5.1). Catalysed by nitrate reductase / nitrite oxidoreductase, alpha subunit: ABDE16_00810, ABDE16_06290, ABDE16_14235; nitrate reductase / nitrite oxidoreductase, beta subunit: narH; nitrate reductase gamma subunit: narI.
2) Nitrite <=> Ammonia. Ammonia + 3 NAD+ + 2 H2O <=> Nitrite + 3 NADH + 3 H+ (R00787, EC 1.7.1.15). Catalysed by nitrite reductase (NADH) large subunit: nirB (ABDE16_24720); nitrite reductase (NADH) small subunit: nirD (ABDE16_24715).

## Leucine biosynthesis, 2-oxoisovalerate => 2-oxoisocaproate (module M00432, complete in this genome)
1) 3-Methyl-2-oxobutanoic acid + Acetyl-CoA <=> alpha-Isopropylmalate. alpha-Isopropylmalate + CoA <=> Acetyl-CoA + 3-Methyl-2-oxobutanoic acid + H2O (R01213, EC 2.3.3.13). Catalysed by 2-isopropylmalate synthase: cimA (ABDE16_10290), leuA (ABDE16_24505).
2) alpha-Isopropylmalate => (2R,3S)-3-Isopropylmalate. alpha-Isopropylmalate <=> 2-Isopropylmaleate + H2O (R03968, EC 4.2.1.33). Catalysed by 3-isopropylmalate/(R)-2-methylmalate dehydratase large subunit: leuC (ABDE16_10140); 3-isopropylmalate/(R)-2-methylmalate dehydratase small subunit: leuD (ABDE16_10135). Then: (2R,3S)-3-Isopropylmalate <=> 2-Isopropylmaleate + H2O (R04001, EC 4.2.1.33). Catalysed by 3-isopropylmalate/(R)-2-methylmalate dehydratase large subunit: leuC; 3-isopropylmalate/(R)-2-methylmalate dehydratase small subunit: leuD.
3) (2R,3S)-3-Isopropylmalate <=> 4-Methyl-2-oxopentanoate. Reaction R04426 then R01652.

## Proline biosynthesis, glutamate => proline (module M00015, complete in this genome)
1) L-Glutamate <=> L-Glutamyl 5-phosphate. ATP + L-Glutamate <=> ADP + L-Glutamyl 5-phosphate (R00239, EC 2.7.2.11). Catalysed by glutamate 5-kinase: proB (ABDE16_24150).
2) L-Glutamyl 5-phosphate <=> L-Glutamate 5-semialdehyde. Reaction R03313.
3) L-Glutamate 5-semialdehyde <=> (S)-1-Pyrroline-5-carboxylate. L-Glutamate 5-semialdehyde <=> (S)-1-Pyrroline-5-carboxylate + H2O (R03314). Non-enzymatic.
4) (S)-1-Pyrroline-5-carboxylate <=> L-Proline. L-Proline + NADP+ <=> (S)-1-Pyrroline-5-carboxylate + NADPH + H+ (R01251, EC 1.5.1.2). Catalysed by pyrroline-5-carboxylate reductase: proC (ABDE16_16235).

## UDP-Glc biosynthesis, Glc => UDP-Glc (module M00549, complete in this genome)
1) alpha-D-Glucose <=> alpha-D-Glucose 6-phosphate. Reaction R01786 or R02189.
2) alpha-D-Glucose 6-phosphate <=> D-Glucose 1-phosphate. D-Glucose 1-phosphate <=> alpha-D-Glucose 6-phosphate (R00959, EC 5.4.2.2). Catalysed by phosphoglucomutase: pgm (ABDE16_35795).
3) D-Glucose 1-phosphate <=> UDP-glucose. UTP + D-Glucose 1-phosphate <=> Diphosphate + UDP-glucose (R00289, EC 2.7.7.9). Catalysed by UTP--glucose-1-phosphate uridylyltransferase: galU (ABDE16_20980).

## Galactose degradation, Leloir pathway, galactose => alpha-D-glucose-1P (module M00632, complete in this genome)
1) D-Galactose <=> alpha-D-Galactose. Reaction R10619.
2) alpha-D-Galactose <=> alpha-D-Galactose 1-phosphate. ATP + alpha-D-Galactose <=> ADP + alpha-D-Galactose 1-phosphate (R01092, EC 2.7.1.6). Catalysed by galactokinase: galK (ABDE16_21300).
3) alpha-D-Galactose 1-phosphate + UDP-glucose <=> UDP-alpha-D-galactose + D-Glucose 1-phosphate. UDP-glucose + alpha-D-Galactose 1-phosphate <=> D-Glucose 1-phosphate + UDP-alpha-D-galactose (R00955, EC 2.7.7.12). Catalysed by UDPglucose--hexose-1-phosphate uridylyltransferase: galT (ABDE16_21290).
4) UDP-alpha-D-galactose <=> UDP-glucose. Reaction R00291.

## GDP-Man biosynthesis, Fru-6P => GDP-Man (module M01000, complete in this genome)
1) D-Fructose 6-phosphate <=> D-Mannose 6-phosphate. D-Mannose 6-phosphate <=> D-Fructose 6-phosphate (R00772, EC 5.3.1.8). Catalysed by mannose-6-phosphate isomerase: manA (ABDE16_21935).
2) D-Mannose 6-phosphate <=> D-Mannose 1-phosphate (R01818, EC 5.4.2.8). Catalysed by phosphomannomutase: ABDE16_21920.
3) D-Mannose 1-phosphate <=> GDP-mannose. Reaction R00885.

## Pentose phosphate pathway (Pentose phosphate cycle) (module M00004, partly present)
1) beta-D-Glucose 6-phosphate <=> D-Glucono-1,5-lactone 6-phosphate. Reaction R02736 (zwf), as in step 1 of module M00006. Alternatively: Reaction R10907 (zwf), as in step 1 of module M00006.
2) D-Glucono-1,5-lactone 6-phosphate <=> 6-Phospho-D-gluconate. Reaction R02035 (pgl), as in step 2 of module M00006.
3) 6-Phospho-D-gluconate <=> D-Ribulose 5-phosphate. Reaction R01528 (gndA, gnd), as in step 3 of module M00006. Alternatively: Reaction R10221 (gndA, gnd), as in step 3 of module M00006.
4) D-Ribulose 5-phosphate <=> D-Xylulose 5-phosphate. Reaction R01529 (rpe), as in step 4 of module M00007.
5) From the product of step 3: D-Ribulose 5-phosphate <=> D-Ribose 5-phosphate. Reaction R01056.
6) D-Ribose 5-phosphate + D-Xylulose 5-phosphate <=> Sedoheptulose 7-phosphate + D-Glyceraldehyde 3-phosphate. Reaction R01641 (tkt), as in step 3 of module M00007.
7) Sedoheptulose 7-phosphate + D-Glyceraldehyde 3-phosphate <=> D-Erythrose 4-phosphate + D-Fructose 6-phosphate. Reaction R08575 (tal), as in step 2 of module M00007.
8) D-Erythrose 4-phosphate + D-Xylulose 5-phosphate <=> D-Fructose 6-phosphate + D-Glyceraldehyde 3-phosphate. Reaction R01067 (tkt), as in step 1 of module M00007.
9) D-Fructose 6-phosphate <=> alpha-D-Glucose 6-phosphate. alpha-D-Glucose 6-phosphate <=> D-Fructose 6-phosphate (R13199, EC 5.3.1.9). Catalysed by glucose-6-phosphate isomerase: pgi (ABDE16_05635), pgi (ABDE16_27425).
10) alpha-D-Glucose 6-phosphate <=> beta-D-Glucose 6-phosphate (R02739, EC 5.3.1.9). Catalysed by glucose-6-phosphate isomerase: pgi.

## De novo purine biosynthesis, PRPP + glutamine => IMP (module M00048, partly present)
1) 5-Phospho-alpha-D-ribose 1-diphosphate + L-Glutamine <=> 5-Phosphoribosylamine. 5-Phosphoribosylamine + Diphosphate + L-Glutamate <=> L-Glutamine + 5-Phospho-alpha-D-ribose 1-diphosphate + H2O (R01072, EC 2.4.2.14). Catalysed by amidophosphoribosyltransferase: purF (ABDE16_19090).
2) 5-Phosphoribosylamine <=> 5'-Phosphoribosylglycinamide. ATP + 5-Phosphoribosylamine + Glycine <=> ADP + Orthophosphate + 5'-Phosphoribosylglycinamide (R04144, EC 6.3.4.13). Catalysed by phosphoribosylamine---glycine ligase: purD (ABDE16_18985).
3) 5'-Phosphoribosylglycinamide <=> 5'-Phosphoribosyl-N-formylglycinamide. Reaction R04325 or R06974.
4) 5'-Phosphoribosyl-N-formylglycinamide <=> 2-(Formamido)-N1-(5'-phosphoribosyl)acetamidine. ATP + 5'-Phosphoribosyl-N-formylglycinamide + L-Glutamine + H2O <=> ADP + Orthophosphate + 2-(Formamido)-N1-(5'-phosphoribosyl)acetamidine + L-Glutamate (R04463, EC 6.3.5.3). Catalysed by phosphoribosylformylglycinamidine synthase subunit PurS: purS (ABDE16_19045); phosphoribosylformylglycinamidine synthase subunit PurQ / glutaminase: purQ (ABDE16_19050); phosphoribosylformylglycinamidine synthase subunit PurL: purL (ABDE16_19055).
5) 2-(Formamido)-N1-(5'-phosphoribosyl)acetamidine <=> Aminoimidazole ribotide. ATP + 2-(Formamido)-N1-(5'-phosphoribosyl)acetamidine <=> ADP + Orthophosphate + Aminoimidazole ribotide (R04208, EC 6.3.3.1). Catalysed by phosphoribosylformylglycinamidine cyclo-ligase: purM (ABDE16_19095).
6) Aminoimidazole ribotide <=> 5-Carboxyamino-1-(5-phospho-D-ribosyl)imidazole. Reaction R07404.
7) 5-Carboxyamino-1-(5-phospho-D-ribosyl)imidazole <=> 1-(5-Phospho-D-ribosyl)-5-amino-4-imidazolecarboxylate (R07405, EC 5.4.99.18). Catalysed by 5-(carboxyamino)imidazole ribonucleotide mutase: purE (ABDE16_21765).
8) 1-(5-Phospho-D-ribosyl)-5-amino-4-imidazolecarboxylate <=> 1-(5'-Phosphoribosyl)-5-amino-4-(N-succinocarboxamide)-imidazole. Reaction R04591.
9) 1-(5'-Phosphoribosyl)-5-amino-4-(N-succinocarboxamide)-imidazole <=> 1-(5'-Phosphoribosyl)-5-amino-4-imidazolecarboxamide. 1-(5'-Phosphoribosyl)-5-amino-4-(N-succinocarboxamide)-imidazole <=> Fumarate + 1-(5'-Phosphoribosyl)-5-amino-4-imidazolecarboxamide (R04559, EC 4.3.2.2). Catalysed by adenylosuccinate lyase: purB.
10) 1-(5'-Phosphoribosyl)-5-amino-4-imidazolecarboxamide <=> 1-(5'-Phosphoribosyl)-5-formamido-4-imidazolecarboxamide. Reaction R04560 or R06975.
11) 1-(5'-Phosphoribosyl)-5-formamido-4-imidazolecarboxamide <=> IMP. Reaction R01127.

## Shikimate pathway, phosphoenolpyruvate + erythrose-4P => chorismate (module M00022, partly present)
1) Phosphoenolpyruvate + D-Erythrose 4-phosphate <=> 2-Dehydro-3-deoxy-D-arabino-heptonate 7-phosphate. Phosphoenolpyruvate + D-Erythrose 4-phosphate + H2O <=> 2-Dehydro-3-deoxy-D-arabino-heptonate 7-phosphate + Orthophosphate (R01826, EC 2.5.1.54). Catalysed by 3-deoxy-7-phosphoheptulonate synthase: ABDE16_11695.
2) 2-Dehydro-3-deoxy-D-arabino-heptonate 7-phosphate <=> 3-Dehydroquinate. 2-Dehydro-3-deoxy-D-arabino-heptonate 7-phosphate <=> 3-Dehydroquinate + Orthophosphate (R03083, EC 4.2.3.4). Catalysed by 3-dehydroquinate synthase: aroB (ABDE16_30315).
3) 3-Dehydroquinate <=> 3-Dehydroshikimate. 3-Dehydroquinate <=> 3-Dehydroshikimate + H2O (R03084, EC 4.2.1.10). Catalysed by 3-dehydroquinate dehydratase II: aroQ (ABDE16_27335).
4) 3-Dehydroshikimate <=> Shikimate. Reaction R02413.
5) Shikimate <=> Shikimate 3-phosphate. Reaction R02412.
6) Shikimate 3-phosphate <=> 5-O-(1-Carboxyvinyl)-3-phosphoshikimate. Phosphoenolpyruvate + Shikimate 3-phosphate <=> Orthophosphate + 5-O-(1-Carboxyvinyl)-3-phosphoshikimate (R03460, EC 2.5.1.19). Catalysed by 3-phosphoshikimate 1-carboxyvinyltransferase: aroA (ABDE16_12250).
7) 5-O-(1-Carboxyvinyl)-3-phosphoshikimate <=> Chorismate. 5-O-(1-Carboxyvinyl)-3-phosphoshikimate <=> Chorismate + Orthophosphate (R01714, EC 4.2.3.5). Catalysed by chorismate synthase: aroC (ABDE16_30305).

## Trehalose biosynthesis, D-glucose-1P => trehalose (module M00565, partly present)
1) D-Glucose 1-phosphate <=> ADP-glucose. ATP + D-Glucose 1-phosphate <=> Diphosphate + ADP-glucose (R00948, EC 2.7.7.27). Catalysed by glucose-1-phosphate adenylyltransferase: glgC (ABDE16_02440).
2) ADP-glucose <=> Amylose. Reaction R02421.
3) Amylose <=> Starch (R02110, EC 2.4.1.18). Catalysed by 1,4-alpha-glucan branching enzyme: glgB (ABDE16_11180), glgB (ABDE16_35260).
4) Starch <=> Maltodextrin. Starch + n H2O <=> (n+1) Maltodextrin (R11261, EC 3.2.1.68). Catalysed by isoamylase: glgX (ABDE16_07960), glgX (ABDE16_11100), glgX (ABDE16_35290).
5) Maltodextrin <=> 1-alpha-D-[(1->4)-alpha-D-Glucosyl](n-1)-alpha-D-glucopyranoside (R01824, EC 5.4.99.15). Catalysed by (1->4)-alpha-D-glucan 1-alpha-D-glucosylmutase: treY (ABDE16_07965).
6) 1-alpha-D-[(1->4)-alpha-D-Glucosyl](n-1)-alpha-D-glucopyranoside <=> alpha,alpha-Trehalose. 1-alpha-D-[(1->4)-alpha-D-Glucosyl](n-1)-alpha-D-glucopyranoside + H2O <=> alpha,alpha-Trehalose + Maltodextrin (R11256, EC 3.2.1.141). Catalysed by maltooligosyltrehalose trehalohydrolase: treZ (ABDE16_08010).

## Siroheme biosynthesis, glutamyl-tRNA => siroheme (module M00846, partly present)
1) L-Glutamyl-tRNA(Glu) <=> (S)-4-Amino-5-oxopentanoate. Reaction R04109.
2) (S)-4-Amino-5-oxopentanoate <=> 5-Aminolevulinate. Reaction R02272.
3) 5-Aminolevulinate <=> Porphobilinogen. Reaction R00036 (hemB), as in step 4 of module M00121.
4) Porphobilinogen <=> Hydroxymethylbilane. Reaction R00084 (hemC), as in step 5 of module M00121.
5) Hydroxymethylbilane <=> Uroporphyrinogen III. Reaction R03165.
6) Uroporphyrinogen III <=> Precorrin 2. 2 S-Adenosyl-L-methionine + Uroporphyrinogen III <=> 2 S-Adenosyl-L-homocysteine + Precorrin 2 (R03194, EC 2.1.1.107). Catalysed by uroporphyrin-III C-methyltransferase / precorrin-2 dehydrogenase / sirohydrochlorin ferrochelatase: cobA (ABDE16_29985).
7) Precorrin 2 <=> Sirohydrochlorin. Precorrin 2 + NAD+ <=> Sirohydrochlorin + NADH + H+ (R03947, EC 1.3.1.76). Catalysed by uroporphyrin-III C-methyltransferase / precorrin-2 dehydrogenase / sirohydrochlorin ferrochelatase: cobA.
8) Sirohydrochlorin <=> Siroheme. Siroheme + 2 H+ <=> Fe2+ + Sirohydrochlorin (R02864, EC 4.99.1.4). Catalysed by uroporphyrin-III C-methyltransferase / precorrin-2 dehydrogenase / sirohydrochlorin ferrochelatase: cobA.

## Heme biosynthesis, bacteria, glutamyl-tRNA => coproporphyrin III => heme (module M00926, partly present)
1) L-Glutamyl-tRNA(Glu) <=> (S)-4-Amino-5-oxopentanoate. Reaction R04109.
2) (S)-4-Amino-5-oxopentanoate <=> 5-Aminolevulinate. Reaction R02272.
3) 5-Aminolevulinate <=> Porphobilinogen. Reaction R00036 (hemB), as in step 4 of module M00121.
4) Porphobilinogen <=> Hydroxymethylbilane. Reaction R00084 (hemC), as in step 5 of module M00121.
5) Hydroxymethylbilane <=> Uroporphyrinogen III. Reaction R03165.
6) Uroporphyrinogen III <=> Coproporphyrinogen III. Reaction R03197 (hemE), as in step 7 of module M00121.
7) Coproporphyrinogen III <=> Coproporphyrin III. Coproporphyrinogen III + 3 Oxygen <=> Coproporphyrin III + 3 Hydrogen peroxide (R04178, EC 1.3.3.15). Catalysed by protoporphyrinogen/coproporphyrinogen III oxidase: hemG.
8) Coproporphyrin III <=> Fe-coproporphyrin III. Reaction R11329.
9) Fe-coproporphyrin III <=> Heme. Fe-coproporphyrin III + 2 Hydrogen peroxide <=> Heme + 2 CO2 + 4 H2O (R11522, EC 1.3.98.5). Catalysed by hydrogen peroxide-dependent heme synthase: hemQ (ABDE16_08185).

## Guanine ribonucleotide biosynthesis, IMP => GDP,GTP (module M00050, partly present)
1) IMP <=> Xanthosine 5'-phosphate. Reaction R01130.
2) Xanthosine 5'-phosphate <=> GMP. ATP + Xanthosine 5'-phosphate + Ammonia <=> AMP + Diphosphate + GMP (R01230, EC 6.3.5.2). Catalysed by GMP synthase (glutamine-hydrolysing): guaA (ABDE16_13470). Alternatively: ATP + Xanthosine 5'-phosphate + L-Glutamine + H2O <=> AMP + Diphosphate + GMP + L-Glutamate (R01231, EC 6.3.5.2). Catalysed by GMP synthase (glutamine-hydrolysing): guaA.
3) GMP <=> GDP. ATP + GMP <=> ADP + GDP (R00332, EC 2.7.4.8). Catalysed by guanylate kinase: gmk (ABDE16_30390).
4) GDP <=> GTP. ATP + GDP <=> ADP + GTP (R00330, EC 2.7.4.6). Catalysed by nucleoside-diphosphate kinase: ndk.

## Deoxyribonucleotide biosynthesis, ADP/GDP/CDP/UDP => dATP/dGTP/dCTP/dUTP (module M00053, partly present)
1) ADP <=> dADP. Reaction R02017.
2) dADP <=> dATP. ATP + dADP <=> ADP + dATP (R01137, EC 2.7.4.6). Catalysed by nucleoside-diphosphate kinase: ndk.
3) New starting compound: GDP <=> dGDP. Reaction R02019.
4) dGDP <=> dGTP. ATP + dGDP <=> ADP + dGTP (R01857, EC 2.7.4.6). Catalysed by nucleoside-diphosphate kinase: ndk.
5) New starting compound: CDP <=> dCDP. Reaction R02024.
6) dCDP <=> dCTP. ATP + dCDP <=> ADP + dCTP (R02326, EC 2.7.4.6). Catalysed by nucleoside-diphosphate kinase: ndk.
7) New starting compound: UDP <=> dUDP. Reaction R02018.
8) dUDP <=> dUTP. ATP + dUDP <=> ADP + dUTP (R02331, EC 2.7.4.6). Catalysed by nucleoside-diphosphate kinase: ndk.

## NAD biosynthesis, aspartate => quinolinate => NAD (module M00115, partly present)
1) L-Aspartate <=> Iminoaspartate. Reaction R00481 or R07410 or R07407.
2) Iminoaspartate <=> Quinolinate. Quinolinate + 2 H2O + Orthophosphate <=> Iminoaspartate + Glycerone phosphate (R04292, EC 2.5.1.72). Catalysed by quinolinate synthase: nadA (ABDE16_26330).
3) Quinolinate <=> Nicotinate D-ribonucleotide. Nicotinate D-ribonucleotide + Diphosphate + CO2 <=> Quinolinate + 5-Phospho-alpha-D-ribose 1-diphosphate (R03348, EC 2.4.2.19). Catalysed by nicotinate-nucleotide pyrophosphorylase (carboxylating): nadC (ABDE16_16455).
4) Nicotinate D-ribonucleotide <=> Deamino-NAD+. ATP + Nicotinate D-ribonucleotide <=> Diphosphate + Deamino-NAD+ (R03005, EC 2.7.7.18). Catalysed by nicotinate-nucleotide adenylyltransferase: nadD (ABDE16_24190).
5) Deamino-NAD+ <=> NAD+. ATP + Deamino-NAD+ + Ammonia <=> AMP + Diphosphate + NAD+ (R00189, EC 6.3.1.5). Catalysed by NAD+ synthase: nadE (ABDE16_00745).

## F420 biosynthesis, archaea (module M00378, partly present)
1) 5-Amino-6-(1-D-ribitylamino)uracil <=> 5-Amino-5-(4-hydroxybenzyl)-6-(D-ribitylimino)-5,6-dihydrouracil. 5-Amino-6-(1-D-ribitylamino)uracil + L-Tyrosine + S-Adenosyl-L-methionine <=> 5-Amino-5-(4-hydroxybenzyl)-6-(D-ribitylimino)-5,6-dihydrouracil + Iminoglycine + L-Methionine + 5'-Deoxyadenosine (R12161, EC 2.5.1.147). Catalysed by FO synthase: ABDE16_28710.
2) 5-Amino-5-(4-hydroxybenzyl)-6-(D-ribitylimino)-5,6-dihydrouracil <=> 7,8-Didemethyl-8-hydroxy-5-deazariboflavin. 5-Amino-5-(4-hydroxybenzyl)-6-(D-ribitylimino)-5,6-dihydrouracil + S-Adenosyl-L-methionine <=> 7,8-Didemethyl-8-hydroxy-5-deazariboflavin + Ammonia + L-Methionine + 5'-Deoxyadenosine (R12162, EC 4.3.1.32). Catalysed by FO synthase: ABDE16_28710.
3) New starting compound: (2S)-2-Phospholactate <=> (2S)-Lactyl-2-diphospho-5'-guanosine. (2S)-2-Phospholactate + GTP <=> (2S)-Lactyl-2-diphospho-5'-guanosine + Diphosphate (R09397, EC 2.7.7.68). Catalysed by 2-phospho-L-lactate/phosphoenolpyruvate guanylyltransferase: cofC (ABDE16_10115).
4) (2S)-Lactyl-2-diphospho-5'-guanosine + 7,8-Didemethyl-8-hydroxy-5-deazariboflavin <=> Coenzyme F420-0. 7,8-Didemethyl-8-hydroxy-5-deazariboflavin + (2S)-Lactyl-2-diphospho-5'-guanosine <=> Coenzyme F420-0 + GMP (R09398, EC 2.7.8.28). Catalysed by LPPG:FO 2-phospho-L-lactate transferase: cofD (ABDE16_21880).
5) Coenzyme F420-0 <=> Coenzyme F420-1. Reaction R09399.
6) Coenzyme F420-1 <=> Coenzyme F420. Reaction R09400.

## Pyrimidine deoxyribonucleotide biosynthesis, UDP => dTTP (module M00938, partly present)
1) UDP <=> dUDP. Reaction R02018.
2) dUDP <=> dUTP. Reaction R02331 (ndk), as in step 8 of module M00053.
3) dUTP <=> dUMP. dUTP + H2O <=> dUMP + Diphosphate (R02100, EC 3.6.1.23). Catalysed by dUTP diphosphatase: dut (ABDE16_17910).
4) dUMP <=> dTMP. Reaction R02101 or R06613.
5) dTMP <=> dTDP. ATP + dTMP <=> ADP + dTDP (R02094, EC 2.7.4.9). Catalysed by dTMP kinase: ABDE16_02700, tmk (ABDE16_16885).
6) dTDP <=> dTTP. ATP + dTDP <=> ADP + dTTP (R02093, EC 2.7.4.6). Catalysed by nucleoside-diphosphate kinase: ndk.

## Ergothioneine biosynthesis, bacteria, histidine => ergothioneine (module M01062, partly present)
1) L-Glutamate + L-Cysteine <=> gamma-L-Glutamyl-L-cysteine. ATP + L-Glutamate + L-Cysteine <=> ADP + Orthophosphate + gamma-L-Glutamyl-L-cysteine (R00894, EC 6.3.2.2). Catalysed by glutamate---cysteine ligase: egtA (ABDE16_04455).
2) New starting compound: L-Histidine <=> Hercynine. L-Histidine + 3 S-Adenosyl-L-methionine + H+ <=> Hercynine + 3 S-Adenosyl-L-homocysteine (R01169, EC 2.1.1.44). Catalysed by L-histidine Nalpha-methyltransferase: egtD (ABDE16_04470).
3) gamma-L-Glutamyl-L-cysteine + Hercynine <=> gamma-L-Glutamyl-S-(hercyn-2-yl)-L-cysteine S-oxide. Hercynine + gamma-L-Glutamyl-L-cysteine + Oxygen <=> gamma-L-Glutamyl-S-(hercyn-2-yl)-L-cysteine S-oxide + H2O (R11013, EC 1.14.99.50). Catalysed by gamma-glutamyl hercynylcysteine S-oxide synthase: egtB (ABDE16_04460).
4) gamma-L-Glutamyl-S-(hercyn-2-yl)-L-cysteine S-oxide <=> S-(Hercyn-2-yl)-L-cysteine S-oxide. gamma-L-Glutamyl-S-(hercyn-2-yl)-L-cysteine S-oxide + H2O <=> S-(Hercyn-2-yl)-L-cysteine S-oxide + L-Glutamate (R11021, EC 3.5.1.118). Catalysed by gamma-glutamyl hercynylcysteine S-oxide hydrolase: egtC (ABDE16_04465).
5) S-(Hercyn-2-yl)-L-cysteine S-oxide <=> Ergothioneine. Reaction R11023.

## Pyrimidine ribonucleotide biosynthesis, UMP => UDP/UTP,CDP/CTP (module M00052, partly present)
1) UMP <=> UDP. ATP + UMP <=> ADP + UDP (R00158, EC 2.7.4.22). Catalysed by uridylate kinase: pyrH (ABDE16_09805).
2) UDP <=> UTP. ATP + UDP <=> ADP + UTP (R00156, EC 2.7.4.6). Catalysed by nucleoside-diphosphate kinase: ndk.
3) UTP <=> CTP. Reaction R00571 or R00573.
4) CTP <=> CDP. ATP + CDP <=> ADP + CTP (R00570, EC 2.7.4.6). Catalysed by nucleoside-diphosphate kinase: ndk.

## Histidine degradation, histidine => N-formiminoglutamate => glutamate (module M00045, partly present)
1) L-Histidine <=> Urocanate. L-Histidine <=> Urocanate + Ammonia (R01168, EC 4.3.1.3). Catalysed by histidine ammonia-lyase: hutH (ABDE16_14300).
2) Urocanate <=> 4-Imidazolone-5-propanoate. 4-Imidazolone-5-propanoate <=> Urocanate + H2O (R02914, EC 4.2.1.49). Catalysed by urocanate hydratase: hutU (ABDE16_21685).
3) 4-Imidazolone-5-propanoate <=> N-Formimino-L-glutamate. 4-Imidazolone-5-propanoate + H2O <=> N-Formimino-L-glutamate (R02288, EC 3.5.2.7). Catalysed by imidazolonepropionase: hutI (ABDE16_21700).
4) N-Formimino-L-glutamate <=> N-Formyl-L-glutamate. Reaction R02286.
5) N-Formyl-L-glutamate <=> L-Glutamate. Reaction R00525.

## Thiamine biosynthesis, archaea, AIR (+ NAD+) => TMP/TPP (module M00896, partly present)
1) Glycine + NAD+ <=> ADP-5-ethyl-4-methylthiazole-2-carboxylate. Reaction R12026.
2) ADP-5-ethyl-4-methylthiazole-2-carboxylate <=> 2-(2-Carboxy-4-methylthiazol-5-yl)ethyl phosphate. Reaction R10711.
3) New starting compound: Aminoimidazole ribotide <=> 4-Amino-2-methyl-5-(phosphooxymethyl)pyrimidine. Aminoimidazole ribotide + S-Adenosyl-L-methionine <=> 4-Amino-2-methyl-5-(phosphooxymethyl)pyrimidine + 5'-Deoxyadenosine + L-Methionine + Formate + CO (R03472, EC 4.1.99.17). Catalysed by phosphomethylpyrimidine synthase: thiC (ABDE16_30615).
4) 4-Amino-2-methyl-5-(phosphooxymethyl)pyrimidine <=> 4-Amino-5-hydroxymethyl-2-methylpyrimidine diphosphate. ATP + 4-Amino-2-methyl-5-(phosphooxymethyl)pyrimidine <=> ADP + 4-Amino-5-hydroxymethyl-2-methylpyrimidine diphosphate (R04509, EC 2.7.4.7). Catalysed by hydroxymethylpyrimidine/phosphomethylpyrimidine kinase: thiD (ABDE16_10085).
5) 4-Amino-5-hydroxymethyl-2-methylpyrimidine diphosphate + 2-(2-Carboxy-4-methylthiazol-5-yl)ethyl phosphate <=> Thiamin monophosphate. 4-Amino-5-hydroxymethyl-2-methylpyrimidine diphosphate + 2-(2-Carboxy-4-methylthiazol-5-yl)ethyl phosphate <=> Thiamin monophosphate + Diphosphate + CO2 (R10712, EC 2.5.1.3). Catalysed by thiamine-phosphate pyrophosphorylase: thiE (ABDE16_26625).
6) Thiamin monophosphate <=> Thiamin diphosphate. Reaction R00617.

## Thiamine salvage pathway, HMP/HET => TMP (module M00899, partly present)
1) 5-(2-Hydroxyethyl)-4-methylthiazole <=> 4-Methyl-5-(2-phosphooxyethyl)thiazole. Reaction R04448.
2) New starting compound: 4-Amino-5-hydroxymethyl-2-methylpyrimidine <=> 4-Amino-2-methyl-5-(phosphooxymethyl)pyrimidine. ATP + 4-Amino-5-hydroxymethyl-2-methylpyrimidine <=> ADP + 4-Amino-2-methyl-5-(phosphooxymethyl)pyrimidine (R03471, EC 2.7.1.49). Catalysed by hydroxymethylpyrimidine/phosphomethylpyrimidine kinase: thiD.
3) 4-Amino-2-methyl-5-(phosphooxymethyl)pyrimidine <=> 4-Amino-5-hydroxymethyl-2-methylpyrimidine diphosphate. Reaction R04509 (thiD), as in step 4 of module M00896.
4) 4-Amino-5-hydroxymethyl-2-methylpyrimidine diphosphate + 4-Methyl-5-(2-phosphooxyethyl)thiazole <=> Thiamin monophosphate. 4-Amino-5-hydroxymethyl-2-methylpyrimidine diphosphate + 4-Methyl-5-(2-phosphooxyethyl)thiazole <=> Diphosphate + Thiamin monophosphate (R03223, EC 2.5.1.3). Catalysed by thiamine-phosphate pyrophosphorylase: thiE.

## Menaquinone biosynthesis, futalosine pathway (module M00930, partly present)
1) Chorismate <=> 3-[(1-Carboxyvinyl)oxy]benzoate. Reaction R10666.
2) 3-[(1-Carboxyvinyl)oxy]benzoate <=> 6-Amino-6-deoxyfutalosine. S-Adenosyl-L-methionine + 3-[(1-Carboxyvinyl)oxy]benzoate + H2O <=> 6-Amino-6-deoxyfutalosine + L-Methionine + HCO3- (R10667, EC 2.5.1.120). Catalysed by aminodeoxyfutalosine synthase: mqnE (ABDE16_15840).
3) 6-Amino-6-deoxyfutalosine <=> Futalosine. Reaction R10695.
4) Futalosine <=> Dehypoxanthine futalosine. Futalosine + H2O <=> Dehypoxanthine futalosine + Hypoxanthine (R08587, EC 3.2.2.26). Catalysed by futalosine hydrolase: ABDE16_20325.
5) Dehypoxanthine futalosine <=> Cyclic dehypoxanthine futalosine. Dehypoxanthine futalosine + S-Adenosyl-L-methionine <=> Cyclic dehypoxanthine futalosine + 5'-Deoxyadenosine + L-Methionine (R08588, EC 1.21.98.1). Catalysed by cyclic dehypoxanthinyl futalosine synthase: mqnC (ABDE16_15590).
6) Cyclic dehypoxanthine futalosine <=> 1,4-Dihydroxy-6-naphthoate. Reaction R08589.

## Phenylalanine biosynthesis, chorismate => phenylpyruvate => phenylalanine (module M00024, partly present)
1) Chorismate <=> Prephenate (R01715, EC 5.4.99.5). Catalysed by chorismate mutase: aroH (ABDE16_28485).
2) Prephenate <=> Phenylpyruvate. Prephenate <=> Phenylpyruvate + H2O + CO2 (R01373, EC 4.2.1.51). Catalysed by prephenate dehydratase: pheA (ABDE16_30500).
3) Phenylpyruvate <=> L-Phenylalanine. Reaction R00694.

## Methionine degradation (module M00035, partly present)
1) L-Methionine <=> S-Adenosyl-L-methionine. Orthophosphate + Diphosphate + S-Adenosyl-L-methionine <=> ATP + L-Methionine + H2O (R00177, EC 2.5.1.6). Catalysed by S-adenosylmethionine synthetase: metK (ABDE16_30405).
2) S-Adenosyl-L-methionine <=> S-Adenosyl-L-homocysteine. Reaction R04858.
3) S-Adenosyl-L-homocysteine <=> L-Homocysteine. S-Adenosyl-L-homocysteine + H2O <=> Adenosine + L-Homocysteine (R00192, EC 3.13.2.1). Catalysed by adenosylhomocysteinase: ahcY (ABDE16_21945).
4) L-Serine + L-Homocysteine <=> L-Cystathionine. Reaction R01290.

## GABA biosynthesis, eukaryotes, putrescine => GABA (module M00135, partly present)
1) Putrescine <=> N-Acetylputrescine. Reaction R01156.
2) N-Acetylputrescine <=> N4-Acetylaminobutanal. N-Acetylputrescine + H2O + Oxygen <=> N4-Acetylaminobutanal + Ammonia + Hydrogen peroxide (R04025, EC 1.4.3.4). Catalysed by monoamine oxidase: ABDE16_17185.
